Biotin metabolism in Homo sapiens
Subsystem of UO_31 (SysBioChalmers/EnzymeConstrained_humanModels), a genome-scale metabolic model of Homo sapiens. It holds 14 reactions and 4 genes.

1. HMR_7662, EC 3.5.1.12
   biocytin + H2O → biotin + lysine  (nucleus)
   Genes: BTD

2. HMR_7663, EC 3.5.1.12
   biocytin + H2O → biotin + lysine  (extracellular)
   Genes: BTD

3. HMR_7661, EC 3.5.1.12
   biocytin + H2O → biotin + lysine  (cytosol)
   Genes: BTD

4. HMR_7668, EC 6.3.4.9, 6.3.4.10, 6.3.4.11, 6.3.4.15
   ATP + biotin + H+ → biotinyl-5-AMP + PPi  (cytosol)
   Genes: HLCS

5. HMR_7670, EC 6.3.4.9, 6.3.4.10, 6.3.4.11, 6.3.4.15
   apoC-lys + biotinyl-5-AMP → AMP + apoC-lys_btn + H+  (cytosol)
   Genes: HLCS

6. HMR_7671, EC 3.4.-.-
   apoC-lys_btn + H2O → m00185c + biocytin  (cytosol)

7. HMR_7669
   m00185c + lysine → apoC-lys + H+ + H2O  (cytosol)

8. HMR_7672, EC 6.3.4.14
   apoC-lys_btn + ATP + HCO3- → ADP + carboxybiotin-carboxyl-carrier + H+ + Pi  (cytosol)
   Genes: ACACB or ACACA

9. HMR_7673, EC 6.4.1.2
   acetyl-CoA + carboxybiotin-carboxyl-carrier → apoC-lys_btn + malonyl-CoA  (cytosol)
   Genes: ACACB or ACACA

10. Apocarboxylase Formation, Mitochondrial
   lysine + m00185m → H+ + H2O + apoC-lys  (mitochondria)

11. Holocarboxylase Synthestase (Biotin Protein Ligase), Mitochondrial, EC 3.5.1.12
   apoC-lys + biotinyl-5-AMP → AMP + H+ + apoC-lys_btn  (mitochondria)
   Genes: HLCS

12. Proteolysis of ApoC-Lys-Biotin, Mitochondrial
   H2O + apoC-lys_btn → m00185m + biocytin  (mitochondria)

13. Biotinidase (Biotin), Mitochondrial, EC 3.5.1.12
   H2O + biocytin → lysine + biotin  (mitochondria)
   Genes: BTD
   Evidence: PMID 12459313, 15059618

14. Biotin-[Acetyl Coenzyme A-Carboxylase] Ligase, Mitochondrial, EC 6.3.4.15
   ATP + H+ + biotin → PPi + biotinyl-5-AMP  (mitochondria)
   Genes: HLCS
   Evidence: PMID 12459313, 7842009